Valine, leucine, and isoleucine metabolism in Escherichia coli O157 H7 str TW14588
Subsystem of AGORA2 Escherichia coli O157 H7 str TW14588, a genome-scale metabolic model of Escherichia coli O157 H7 str TW14588, version 2.01. It holds 29 reactions and 28 genes.

1. acyl-CoA dehydrogenase (Isobutiryl-CoA), EC 1.3.8.1
   2 isobutyryl-CoA(4-) + O2 => 2 2-Methylprop-2-enoyl-CoA + 2 Water  (cytosol)
   Genes: ESCCO14588_RS21665

2. dihydroxy-acid dehydratase (2,3-dihydroxy-3-methylbutanoate), EC 4.2.1.9
   (R)-2,3-Dihydroxy-3-methylbutanoate => 3-methyl-2-oxobutanoate + Water  (cytosol)
   Genes: 502346.5.1912.peg

3. 3-methyl-2-oxobutanoate synthase, EC 2.3.3.13, 4.1.3.12
   3-Carboxy-3-hydroxy-4-methylpentanoate + Coenzyme A + proton <=> 3-methyl-2-oxobutanoate + Acetyl-CoA + Water  (cytosol)
   Genes: 502346.5.1185.peg

4. Valine Transaminase, EC 2.6.1.42, 2.6.1.6
   2-Oxoglutarate + L-valine <=> 3-methyl-2-oxobutanoate + L-glutamate  (cytosol)
   Genes: 502346.5.1913_18.peg

5. Valine-pyruvate aminotransferase, reversible, EC 2.6.1.66
   Pyruvate + L-valine <=> 3-methyl-2-oxobutanoate + L-alanine  (cytosol)
   Genes: 502346.5.2178.peg

6. Isoleucine Transaminase, EC 2.6.1.42
   2-Oxoglutarate + L-isoleucine <=> 3-methyl-2-oxopentanoate + L-glutamate  (cytosol)
   Genes: 502346.5.1913_18.peg

7. 2-oxoisovalerate dehydrogenase (acylating; 3-methyl-2-oxopentanoate), EC 1.2.1.25
   3-methyl-2-oxopentanoate + Coenzyme A + Nicotinamide adenine dinucleotide => 2-methylbutanoyl-CoA(4-) + Carbon dioxide + Nicotinamide adenine dinucleotide - reduced  (cytosol)

8. (S)-2-methylbutanoyl-CoA:oxygen 2,3-oxidoreductase, EC 1.3.8.1
   2 2-methylbutanoyl-CoA(4-) + O2 => 2 2-methylcrotonoyl-CoA(4-) + 2 Water  (cytosol)
   Genes: ESCCO14588_RS21665

9. Leucine Transaminase, EC 2.6.1.42, 2.6.1.6, 2.6.1.67
   2-Oxoglutarate + L-leucine <=> 4-methyl-2-oxopentanoate + L-glutamate  (cytosol)
   Genes: 502346.5.1913_18.peg

10. 2-oxoisovalerate dehydrogenase (acylating; 4-methyl-2-oxopentaoate), EC 1.2.1.25
   4-methyl-2-oxopentanoate + Coenzyme A + Nicotinamide adenine dinucleotide <=> Carbon dioxide + Isovaleryl-CoA + Nicotinamide adenine dinucleotide - reduced  (cytosol)

11. 3 hydroxyisobutyrate dehydrogenase, EC 1.1.1.31
   3-hydroxy-2-methylpropanoate + Nicotinamide adenine dinucleotide => 2-methyl-3-oxopropanoate + proton + Nicotinamide adenine dinucleotide - reduced  (cytosol)
   Genes: ESCCO14588_RS17700 or ESCCO14588_RS09680

12. (2R,3S)-3-methylmalate:NAD+ oxidoreductase
   D-erythro-3-Methylmalate + Nicotinamide adenine dinucleotide => 2-Oxobutanoate + Carbon dioxide + Nicotinamide adenine dinucleotide - reduced  (cytosol)
   Genes: 502346.5.1186.peg

13. (S)-2-Aceto-2-hydroxybutanoate pyruvate-lyase (carboxylating), EC 2.2.1.6
   2-Oxobutanoate + Hydroxy ethyl Thiamin diphosphate <=> (S)-2-Aceto-2-hydroxybutanoate + Thiamine diphosphate  (cytosol)
   Genes: 502346.5.1181_7.peg or 502346.5.1182_6.peg or 502346.5.1914_7.peg or 502346.5.1915_6.peg or 502346.5.2002_6.peg or 502346.5.2003_7.peg

14. (S)-2-Aceto-2-hydroxybutanoate isomerase, EC 1.1.1.86, 5.4.99.3
   (S)-2-Aceto-2-hydroxybutanoate <=> (R)-3-Hydroxy-3-methyl-2-oxopentanoate  (cytosol)
   Genes: ESCCO14588_RS17335

15. (R)-2,3-Dihydroxy-3-methylpentanoate:NADP+ oxidoreductase, EC 1.1.1.86
   (R)-2,3-Dihydroxy-3-methylpentanoate + Nicotinamide adenine dinucleotide phosphate <=> (R)-3-Hydroxy-3-methyl-2-oxopentanoate + proton + Nicotinamide adenine dinucleotide phosphate - reduced  (cytosol)
   Genes: ESCCO14588_RS17335

16. ketol-acid reductoisomerase (2-Acetolactate), EC 1.1.1.86
   (S)-2-Aceto-2-hydroxybutanoate + proton + Nicotinamide adenine dinucleotide phosphate - reduced <=> (R)-2,3-Dihydroxy-3-methylpentanoate + Nicotinamide adenine dinucleotide phosphate  (cytosol)
   Genes: 502346.5.1909.peg

17. Dihydroxy-acid dehydratase (2,3-dihydroxy-3-methylpentanoate), EC 4.2.1.9
   (R)-2,3-Dihydroxy-3-methylpentanoate => 3-methyl-2-oxopentanoate + Water  (cytosol)
   Genes: 502346.5.1912.peg

18. pyruvatethiamin diphosphate acetaldehydetransferase, EC 2.2.1.6
   proton + Pyruvate + Thiamine diphosphate => Carbon dioxide + Hydroxy ethyl Thiamin diphosphate  (cytosol)
   Genes: ((ESCCO14588_RS20840 or ESCCO14588_RS16855 or ESCCO14588_RS17310) and (ESCCO14588_RS17305 or ESCCO14588_RS20835 or ESCCO14588_RS16860)) or ESCCO14588_RS21005

19. 2-Acetolactate pyruvate-lyase (carboxylating), EC 2.2.1.6
   (S)-2-Acetolactate + Thiamine diphosphate <=> Hydroxy ethyl Thiamin diphosphate + Pyruvate  (cytosol)
   Genes: 502346.5.1181_7.peg or 502346.5.1182_6.peg or 502346.5.1914_7.peg or 502346.5.1915_6.peg or 502346.5.2002_6.peg or 502346.5.2003_7.peg

20. Lipoamide synthase, EC 1.2.4.1
   S-Acetyldihydrolipoamide + Thiamine diphosphate => Hydroxy ethyl Thiamin diphosphate + lipoamide  (cytosol)
   Genes: ESCCO14588_RS21005

21. 3-isopropylmalate dehydrogenase (EC 1.1.1.85)
   3-Carboxy-2-hydroxy-4-methylpentanoate + Nicotinamide adenine dinucleotide <=> 3-Carboxy-4-methyl-2-oxopentanoate + proton + Nicotinamide adenine dinucleotide - reduced  (cytosol)
   Genes: 502346.5.1186.peg

22. 2-Oxo-4-methyl-3-carboxypentanoate decarboxylation, EC 1.1.1.85
   3-Carboxy-4-methyl-2-oxopentanoate + proton => 4-methyl-2-oxopentanoate + Carbon dioxide  (cytosol)

23. 3-isopropylmalate dehydratase, EC 4.2.1.33
   3-Carboxy-2-hydroxy-4-methylpentanoate <=> 2-Isopropylmaleate + Water  (cytosol)
   Genes: 502346.5.1187_15.peg or 502346.5.1188_16.peg

24. 2-isopropylmalate hydratase, EC 4.2.1.33
   2-Isopropylmaleate + Water <=> 3-Carboxy-3-hydroxy-4-methylpentanoate  (cytosol)
   Genes: 502346.5.1187_15.peg or 502346.5.1188_16.peg

25. ketol-acid reductoisomerase (2,3-dihydroxy-3-methylbutanoate), EC 1.1.1.86
   (R)-2,3-Dihydroxy-3-methylbutanoate + Nicotinamide adenine dinucleotide phosphate <=> (S)-2-Acetolactate + proton + Nicotinamide adenine dinucleotide phosphate - reduced  (cytosol)
   Genes: 502346.5.1909.peg

26. (S)-2-Acetolactate isomerase, EC 5.4.99.3, 1.1.1.86
   (S)-2-Acetolactate <=> 2-Oxo-3-hydroxyisovalerate  (cytosol)
   Genes: 502346.5.1909.peg

27. ketol-acid reductoisomerase (2,3-dihydroxy-3-methylbutanoate), EC 1.1.1.86
   (R)-2,3-Dihydroxy-3-methylbutanoate + Nicotinamide adenine dinucleotide phosphate <=> 2-Oxo-3-hydroxyisovalerate + proton + Nicotinamide adenine dinucleotide phosphate - reduced  (cytosol)
   Genes: 502346.5.1909.peg

28. 2-Methylacetyl-CoA thiolase, EC 2.3.1.16
   2-methylacetoacetyl-CoA(4-) + Coenzyme A => Acetyl-CoA + Propanoyl-CoA  (cytosol)
   Genes: ESCCO14588_RS17695 or ESCCO14588_RS09685

29. Methylmalonyl Coenzyme A Decarboxylase, EC 4.1.1.9
   proton + (S)-methylmalonyl-CoA(5-) => Carbon dioxide + Propanoyl-CoA  (cytosol)
   Genes: ESCCO14588_RS12800